Iron uptake and metabolism in an organism or community that the file does not name
Subsystem of SRR9274601.asm1 (Gibbons-Lab/2021_microbiome_course_data), a genome-scale metabolic model of an organism or community that the file does not name. It holds 8 reactions and 3 genes.
The model file names no subsystems; reactions are grouped by the subsystem or pathway that their identifiers have in BiGG, VMH, KEGG or MetaCyc, so a group may be only a fragment of its pathway.

1. Carboxymycobactin secretion  to periplasm (CMCBTFtpp)
   Carboxymycobactin T (R=8 carbon, final carbon is carboxyl group) [cytosol] + H+ [periplasm] -> Carboxymycobactin T (R=8 carbon, final carbon is carboxyl group) [periplasm] + H+ [cytosol]

2. Carboxymycobactin secretion  to extracellular (CMCBTFtex)
   Carboxymycobactin T (R=8 carbon, final carbon is carboxyl group) [periplasm] + H+ [periplasm] -> Carboxymycobactin T (R=8 carbon, final carbon is carboxyl group) [extracellular space] + H+ [cytosol]

3. Iron transport from ferric dicitrate via ABC system  periplasm (FE3DCIT2abcpp)
   ATP [cytosol] + Fe(III)dicitrate [periplasm] + H2O [cytosol] -> ADP [cytosol] + Fe(III)dicitrate [cytosol] + H+ [cytosol] + Phosphate [cytosol]
   Genes: k141_203_14 and k141_253_14

4. Ferric dicitrate chelation (FE3DCITCH)
   2 Citrate + Iron (Fe3+) <-> Fe(III)dicitrate  (cytosol)
   Genes: none (spontaneous)

5. Ferrypioverdine  Pputida specific  Ton dependent transport (FE3PYOVD2tonex)
   Ferrypyoverdine P putida KT2440 specific [extracellular space] + H+ [periplasm] -> Ferrypyoverdine P putida KT2440 specific [periplasm] + H+ [cytosol]

6. Ferrypyoverdine  dissociation reduction  Pputida specific (FE3PYOVDDR2)
   2 Ferrypyoverdine P putida KT2440 specific + Reduced pyrroloquinoline-quinone <-> 2 Fe2+ + 2 H+ + Pyrroloquinoline-quinone + 2 Pyoverdine P putida specific  (periplasm)

7. Pyoverdine export system (PYOVD2tex)
   ATP [cytosol] + H2O [cytosol] + Pyoverdine P putida specific [periplasm] -> ADP [cytosol] + H+ [cytosol] + Phosphate [cytosol] + Pyoverdine P putida specific [extracellular space]
   Genes: k141_246_7

8. Ferripyoverdine complex formation  P putida KT2440 specific (FE3PYOVDL2)
   Iron (Fe3+) + Pyoverdine P putida specific <-> Ferrypyoverdine P putida KT2440 specific  (extracellular space)
   Genes: none (spontaneous)

Genes: k141_203_14, k141_253_14, k141_246_7